One subsystem of Lreu_ra_me (Lactobacillus_reuteri_MM41A_GEM), a genome-scale metabolic model of Limosilactobacillus reuteri: 5 reactions and 5 genes.

1. diphosphomevalonate decarboxylase;mevalonate diphosphate decarboxylase
   ATP + (R)-mevalonate diphosphate => ADP + CO2 + isopentenyl diphosphate + phosphate  (unknownCompartment1)
   Genes: MBLCLPDI_01001

2. isopentenyl-diphosphate Delta-isomerase;isopentenyl-diphosphate delta-isomerase;isopentenyl diphosphate isomerase;isopentenyl pyrophosphate isomerase;IPP isomerase
   isopentenyl diphosphate <=> dimethylallyl diphosphate  (unknownCompartment1)
   Genes: MBLCLPDI_00999

3. acetyl-CoA C-acetyltransferase;acetoacetyl-CoA thiolase;acetyl-CoA acetyltransferase;acetoacetyl-CoA beta-ketothiolase
   2 acetyl-CoA <=> acetoacetyl-CoA + CoA  (unknownCompartment1)
   Genes: MBLCLPDI_00057 or MBLCLPDI_00223

4. hydroxymethylglutaryl CoA synthase;hydroxymethylglutaryl-CoA synthase;hydroxymethyl glutaryl-CoA synthase
   acetoacetyl-CoA + acetyl-CoA + H2O <=> (S)-3-hydroxy-3-methylglutaryl-CoA + CoA + H+  (unknownCompartment1)
   Genes: MBLCLPDI_00761

5. 3-hydroxy-3-methylglutaryl-CoA reductase;3-hydroxy-3-methylglutaryl coenzyme A reductase;3-hydroxy-3-methylglutaryl-coenzyme A reductase;hydroxymethylglutaryl-CoA reductase;3-hydroxy-3methylglutary-CoA reductase
   CoA + (R)-mevalonate + 2 NADP+ <=> (S)-3-hydroxy-3-methylglutaryl-CoA + 2 NADPH + 2 H+  (unknownCompartment1)
   Genes: MBLCLPDI_00223

Subsystem: isoprene biosynthesis II (engineered)